209053.3 (emmamglass/ProbioticsAndWomensHealth): Transport
Organism: Capnocytophaga sp. ChDC OS43
36 reactions.
The model file names no subsystems; reactions are grouped by the subsystem or pathway that their identifiers have in BiGG, VMH, KEGG or MetaCyc, so a group may be only a fragment of its pathway.

1. magnesium transport in/out via permease (no H+) (rxn05616_c), EC 1.A.35.-.-
   Mg [extracellular] <=> Mg [cytosol]

2. Light_rxn_1 (rxn31584_c)
   2 NADPH [cytosol] + O2 [cytosol] + 14 H+ [cytosol] => 2 H2O [extracellular] + 12 H+ [extracellular] + 2 NADP [cytosol]

3. - (rxn32502_c)
   L-Glutamate [extracellular] + L-Proline [extracellular] <=> L-Glutamate [cytosol] + L-Proline [cytosol]

4. Trans-Rxnavi-26458.Ce.Brachyexp.Deoxyadenosine_Deoxyadenosine (rxn10939_c)
   Deoxyadenosine [extracellular] <=> Deoxyadenosine [cytosol]

5. calcium (Ca+2) transport via diffusion (extracellular to periplasm) (rxn08186_c)
   Ca2+ [extracellular] <=> Ca2+ [cytosol]

6. Cotransport of L-phenylalanine and H+ (rxn40745_c)
   2 L-Phenylalanine [extracellular] + 2 H+ [extracellular] <=> 2 L-Phenylalanine [cytosol] + 2 H+ [cytosol]

7. Riboflavin reversible mitochondrial transport (rxn09715_c)
   Riboflavin [extracellular] <=> Riboflavin [cytosol]

8. Vitamin B6 Transport (Plasma Membrane) (rxn13097_c)
   Pyridoxol [extracellular] <=> Pyridoxol [cytosol]

9. Fructose transport via PEP:Pyr PTS (f6p generating) (rxn10175_c)
   D-Fructose [extracellular] + Phosphoenolpyruvate [cytosol] => Pyruvate [cytosol] + D-fructose-6-phosphate [cytosol]

10. tryptophan uptake (rxn05222_c)
   L-Tryptophan [extracellular] <=> L-Tryptophan [cytosol]

11. L-tyrosine transport via diffusion (extracellular to periplasm) (rxn09339_c)
   L-Tyrosine [extracellular] <=> L-Tyrosine [cytosol]

12. Nicotinamide Transport (rxn10867_c)
   Nicotinamide [extracellular] <=> Nicotinamide [cytosol]

13. Cotransport of L-histidine and H+ (rxn44825_c)
   2 H+ [extracellular] + 2 L-Histidine [extracellular] <=> 2 H+ [cytosol] + 2 L-Histidine [cytosol]

14. Thiamine transport via diffusion (extracellular to periplasm) (rxn09300_c)
   Thiamin [extracellular] <=> Thiamin [cytosol]

15. manganese transport in via permease (no H+) (rxn08947_c)
   Mn2+ [extracellular] <=> Mn2+ [cytosol]

16. sulfate transport via sodium symport (rxn12811_c)
   2 Na+ [extracellular] + Sulfate [extracellular] <=> 2 Na+ [cytosol] + Sulfate [cytosol]

17. sulfate transport in via proton symport (rxn05651_c), EC 2.A.53.-.-
   Sulfate [extracellular] + H+ [extracellular] <=> Sulfate [cytosol] + H+ [cytosol]

18. TRANS-RXN0-240.cp (rxn29122_c)
   BIOT [extracellular] <=> BIOT [cytosol]

19. Light_rxn_2 (rxn31585_c)
   3 ADP [cytosol] + 3 Phosphate [extracellular] + 14 H+ [extracellular] <=> 3 H2O [cytosol] + 3 ATP [cytosol] + 11 H+ [cytosol]

20. Cotransport of L-methionine and H+ (rxn47471_c)
   2 L-Methionine [extracellular] + 2 H+ [extracellular] <=> 2 L-Methionine [cytosol] + 2 H+ [cytosol]

21. Folate Transport (Plasma Membrane) (rxn29888_c)
   Folate [extracellular] <=> Folate [cytosol]

22. cobalt (Co+2) transport out via proton antiport (periplasm) (rxn08240_c)
   H+ [extracellular] + Co2+ [extracellular] <=> H+ [cytosol] + Co2+ [cytosol]

23. deoxyuridine transport via diffusion (extracellular to periplasm) (rxn08377_c)
   Deoxyuridine [extracellular] <=> Deoxyuridine [cytosol]

24. L-Valine Transport In Via Sodium Symport (rxn05242_c)
   L-Valine [extracellular] + Na+ [extracellular] <=> L-Valine [cytosol] + Na+ [cytosol]

25. Cotransport of L-leucine and H+ (rxn46214_c)
   2 H+ [extracellular] + 2 L-Leucine [extracellular] <=> 2 H+ [cytosol] + 2 L-Leucine [cytosol]

26. Chloride/Proton Antiport (rxn08233_c)
   2 Cl- [extracellular] + H+ [extracellular] <=> H+ [cytosol] + 2 Cl- [cytosol]

27. Aspartate:Na+ symporter (rxn34357_c)
   L-Aspartate [extracellular] + Na+ [extracellular] <=> L-Aspartate [cytosol] + Na+ [cytosol]

28. Cotransport of L-glycine and H+ (rxn42058_c)
   2 Glycine [extracellular] + 2 H+ [extracellular] <=> 2 Glycine [cytosol] + 2 H+ [cytosol]

29. sodium independent glutamine/arginine exchange (rxn27379_c)
   L-Arginine [extracellular] + L-Glutamine [extracellular] <=> L-Arginine [cytosol] + L-Glutamine [cytosol]

30. L-Lysine Transport Out Via Proton Antiport Reversible (rxn05305_c)
   L-Lysine [extracellular] + H+ [extracellular] <=> L-Lysine [cytosol] + H+ [cytosol]

31. Cotransport of L-alanine and H+ (rxn47859_c)
   2 L-Alanine [extracellular] + 2 H+ [extracellular] <=> 2 L-Alanine [cytosol] + 2 H+ [cytosol]

32. Cotransport of L-cysteine and H+ (rxn47074_c)
   2 H+ [extracellular] + 2 L-Cysteine [extracellular] <=> 2 H+ [cytosol] + 2 L-Cysteine [cytosol]

33. Trans-Rxnbwi-115637.Ce.Maizeexp.Ile_Ile (rxn05244_c)
   H+ [extracellular] + L-Isoleucine [extracellular] <=> H+ [cytosol] + L-Isoleucine [cytosol]

34. Cotransport of L-serine and H+ (rxn42988_c)
   2 L-Serine [extracellular] + 2 H+ [extracellular] <=> 2 L-Serine [cytosol] + 2 H+ [cytosol]

35. Trans-Rxnbwi-115637.Ce.Maizeexp.Asn_Asn (rxn05508_c)
   H+ [extracellular] + L-Asparagine [extracellular] <=> H+ [cytosol] + L-Asparagine [cytosol]

36. L-threonine  via sodium symport (rxn10186_c)
   L-Threonine [extracellular] + Na+ [extracellular] <=> L-Threonine [cytosol] + Na+ [cytosol]